Alanine, aspartate and glutamate metabolism in an organism or community that the file does not name
Subsystem of workspaceTestingODEs20thAug (franciscozorrilla/Chalmers-iGEM2018), a genome-scale metabolic model of an organism or community that the file does not name. It holds 30 reactions.

1. HMR_3822, EC 1.2.1.88
   1-pyrroline-5-carboxylate + 2 H2O + NAD+ <-> glutamate + H+ + NADH  (mitochondria)

2. HMR_3802, EC 1.4.1.3
   glutamate + H2O + NAD+ <-> AKG + H+ + NADH + NH3  (mitochondria)

3. HMR_3804, EC 1.4.1.3
   AKG + H+ + NADPH + NH3 <-> glutamate + H2O + NADP+  (mitochondria)

4. HMR_3827, EC 2.6.1.1
   AKG + aspartate <-> glutamate + OAA  (mitochondria)

5. HMR_3865, EC 2.6.1.1, 2.6.1.7
   3-sulfinoalanine + AKG <-> 3-sulfinylpyruvic acid + glutamate  (mitochondria)

6. HMR_3892, EC 3.5.1.2, 3.5.1.38
   glutamine + H2O <-> glutamate + NH3  (mitochondria)

7. HMR_4109, EC 2.6.1.2
   AKG + alanine <-> glutamate + pyruvate  (mitochondria)

8. HMR_4693, EC 2.6.1.19
   4-aminobutyrate + AKG <-> glutamate + succinate semialdehyde  (mitochondria)

9. HMR_6780, EC 2.6.1.5, 2.6.1.57, 2.6.1.1
   AKG + tyrosine <-> 4-hydroxyphenylpyruvate + glutamate  (mitochondria)

10. HMR_4285, EC 1.2.1.24
   H2O + NAD+ + succinate semialdehyde <-> H+ + NADH + succinate  (mitochondria)

11. HMR_4197, EC 2.6.1.15, 2.6.1.64
   glutamine + pyruvate <-> 2-oxoglutaramate + alanine  (mitochondria)

12. HMR_4115, EC 3.5.1.3
   2-oxoglutaramate + H2O <-> AKG + NH3  (mitochondria)

13. HMR_3862, EC 3.4.19.5
   asparagine + H2O <-> aspartate + NH3  (mitochondria)

14. HMR_8626
   acetyl-CoA + aspartate <-> CoA + N-acetyl-L-aspartate  (mitochondria)

15. HMR_3873, EC 6.3.4.16
   2 ATP + CO2 + H2O + NH3 <-> 2 ADP + carbamoyl-phosphate + Pi  (mitochondria)

16. HMR_8654, EC 6.3.4.16
   2 ATP + H+ + HCO3- + NH3 <-> 2 ADP + carbamoyl-phosphate + Pi  (mitochondria)

17. HMR_7641, EC 1.4.3.1
   D-aspartate + H2O + O2 <-> H2O2 + NH3 + OAA  (peroxisome)

18. HMR_7642
   D-alanine <-> alanine  (cytosol)

19. HMR_3899, EC 2.6.1.2
   AKG + alanine <-> glutamate + pyruvate  (cytosol)

20. HMR_3829, EC 2.6.1.1
   AKG + aspartate <-> glutamate + OAA  (cytosol)

21. HMR_3890, EC 6.3.1.2
   ATP + glutamate + NH3 <-> ADP + glutamine + Pi  (cytosol)

22. HMR_9802, EC 3.5.1.2, 3.5.1.38
   glutamine + H2O <-> glutamate + NH3  (cytosol)

23. HMR_3903, EC 6.3.5.4
   aspartate + ATP + glutamine + H2O <-> AMP + asparagine + glutamate + PPi  (cytosol)

24. HMR_4172, EC 3.5.1.1, 3.5.1.38
   asparagine + H2O <-> aspartate + NH3  (cytosol)

25. HMR_3811, EC 6.3.4.5
   aspartate + ATP + citrulline <-> AMP + argininosuccinate + PPi  (cytosol)

26. HMR_3813, EC 4.3.2.1
   arginine + fumarate <-> argininosuccinate  (cytosol)

27. HMR_3831, EC 4.3.1.1
   aspartate <-> fumarate + NH3  (cytosol)

28. HMR_8628, EC 3.5.1.15
   H2O + N-acetyl-L-aspartate <-> acetate + aspartate  (cytosol)

29. HMR_4196, EC 2.6.1.15, 2.6.1.64
   glutamine + pyruvate <-> 2-oxoglutaramate + alanine  (cytosol)

30. HMR_4114, EC 3.5.1.3
   2-oxoglutaramate + H2O <-> AKG + NH3  (cytosol)